Phospholipid Biosynthesis CL(15:0cycw5/17:0cycw7/17:0cycw7/16:0) (SMP0121479, PW122787)

Organism: Pseudomonas aeruginosa
Category: Metabolite Pathway / Metabolic
Propagated by homology from SMP0001167

Description
Phospholipids are membrane components in P. aeruginosa. All phospholipids contain sn-glycerol-3-phosphate esterified with fatty acids at the sn-1 and sn-2 positions. The reaction starts from a glycerone phosphate (dihydroxyacetone phosphate) produced in glycolysis. The glycerone phosphate is transformed into an sn-glycerol 3-phosphate (glycerol 3 phosphate) by NADPH-driven glycerol-3-phosphate dehydrogenase. sn-Glycerol 3-phosphate is transformed to a 1-acyl-sn-glycerol 3-phosphate (lysophosphatidic acid). This can be achieved by an sn-glycerol-3-phosphate acyltransferase that interacts either with a long-chain acyl-CoA or with an acyl-[acp]. The 1-acyl-sn-glycerol 3-phosphate is transformed into a 1,2-diacyl-sn-glycerol 3-phosphate (phosphatidic acid) through a 1-acylglycerol-3-phosphate O-acyltransferase. This compound is then converted into a CPD-diacylglycerol through a CTP phosphatidate cytididyltransferase. CPD-diacylglycerol can be transformed either into an L-1-phosphatidylserine or an L-1-phosphatidylglycerol-phosphate through a phosphatidylserine synthase or a phosphatidylglycerophosphate synthase, respectively. The L-1-phosphatidylserine transforms into L-1-phosphatidylethanolamine through a phosphatidylserine decarboxylase. On the other hand, L-1-phosphatidylglycerol-phosphate gets transformed into an L-1-phosphatidyl-glycerol through a phosphatidylglycerophosphatase. These 2 products combine to produce a cardiolipin and an ethanolamine. The L-1 phosphatidyl-glycerol can also interact with cardiolipin synthase resulting in a glycerol and a cardiolipin.

Proteins
Cardiolipin synthase A (clsA, B7V5T6); acyl-[acp]; Phosphatidylserine decarboxylase proenzyme (psd, A6VD70); Glycerol-3-phosphate acyltransferase (plsB, B7V2U0)

Metabolites
9,10-Methylenehexadecanoyl-CoA; 9,10-Methylenetetradecanoyl-CoA; CDP-DG(15:0cycw5/17:0cycw7); CDP-DG(17:0cycw7/16:0); CL(15:0cycw5/17:0cycw7/17:0cycw7/16:0); Carbon dioxide; Coenzyme A; Cytidine monophosphate; Cytidine triphosphate; Dihydroxyacetone phosphate; Ethanolamine; Glycerol; Glycerol 3-phosphate; Hydrogen Ion; L-Serine; LPA(15:0cycw5/0:0); NADP; NADPH; PA(15:0cycw5/17:0cycw7); PE(15:0cycw5/17:0cycw7); PG(15:0cycw5/17:0cycw7); PG(17:0cycw7/16:0); PGP(17:0cycw7/16:0); PS(15:0cycw5/17:0cycw7); Phosphate; Pyrophosphate; Water; a holo-[acyl-carrier protein]

Steps
1. Dihydroxyacetone phosphate + Hydrogen Ion + NADPH => NADP + Glycerol 3-phosphate; catalyst: glycerol-3-phosphate dehydrogenase (aerobic); EC 1.1.1.94
2. CDP-DG(17:0cycw7/16:0) + Glycerol 3-phosphate => Cytidine monophosphate + Hydrogen Ion + PGP(17:0cycw7/16:0); EC 2.7.8.5
3. Water + PGP(17:0cycw7/16:0) => PG(17:0cycw7/16:0) + Phosphate; catalyst: phosphatidylglycerophosphatase
4. PG(17:0cycw7/16:0) + PG(15:0cycw5/17:0cycw7) => CL(15:0cycw5/17:0cycw7/17:0cycw7/16:0) + Glycerol; catalyst: cardiolipin synthase (clsA); EC 2.7.8.-
5. Glycerol 3-phosphate + 9,10-Methylenetetradecanoyl-CoA => Coenzyme A + LPA(15:0cycw5/0:0); catalyst: Glycerol-3-phosphate acyltransferase (plsB)
6. LPA(15:0cycw5/0:0) + acyl-[acp] => a holo-[acyl-carrier protein] + PA(15:0cycw5/17:0cycw7); EC 2.3.1.51
7. Cytidine triphosphate + Hydrogen Ion + PA(15:0cycw5/17:0cycw7) => CDP-DG(15:0cycw5/17:0cycw7) + Pyrophosphate
8. CDP-DG(15:0cycw5/17:0cycw7) + L-Serine => Cytidine monophosphate + Hydrogen Ion + PS(15:0cycw5/17:0cycw7)
9. Hydrogen Ion + PS(15:0cycw5/17:0cycw7) => Carbon dioxide + PE(15:0cycw5/17:0cycw7); catalyst: Phosphatidylserine decarboxylase proenzyme (psd)
10. PG(17:0cycw7/16:0) + PE(15:0cycw5/17:0cycw7) => CL(15:0cycw5/17:0cycw7/17:0cycw7/16:0) + Ethanolamine
11. LPA(15:0cycw5/0:0) + 9,10-Methylenehexadecanoyl-CoA => Coenzyme A + PA(15:0cycw5/17:0cycw7)
12. acyl-[acp] + Glycerol 3-phosphate => a holo-[acyl-carrier protein] + LPA(15:0cycw5/0:0); catalyst: Glycerol-3-phosphate acyltransferase (plsB); EC 2.3.1.15

Linked pathways
Glycolysis and Pyruvate Dehydrogenase (SMP0000807) via Dihydroxyacetone phosphate

References
PMID 17038190, PMID 28767643, PMID 8654980, PMID 10984043, PMID 19047519